Alistipes shahii WAL 8301 (Venkateshwaran-32/microbiome_butyrate_production_research-): Phenylalanine metabolism
Organism: Alistipes shahii WAL 8301
11 reactions and 13 genes.

reaction | equation | compartment | EC | gene rule | PMID
3-deoxy-D-arabino-heptulosonate 7-phosphate synthetase | D-Erythrose 4-phosphate + H2O + Phosphoenolpyruvate -> 2-Dehydro-3-deoxy-D-arabino-heptonate 7-phosphate + phosphate | cytoplasm | 4.1.2.15 | unknown genes and g.3099.peg.1960 | -
3-dehydroquinate synthase | 2-Dehydro-3-deoxy-D-arabino-heptonate 7-phosphate -> 3-Dehydroquinate + phosphate | cytoplasm | 4.2.3.4 | g.3099.peg.2978 | -
3-dehydroquinate dehydratase, irreversible | 3-Dehydroquinate -> 3-Dehydroshikimate + H2O | cytoplasm | 4.2.1.10 | g.3099.peg.2756 | -
shikimate dehydrogenase | 3-Dehydroshikimate + H+ + NADPH <-> NADP+ + Shikimate | cytoplasm | 1.1.1.25 | g.3099.peg.1903 | -
shikimate kinase | ATP + Shikimate -> ADP + H+ + Shikimate 5-phosphate | cytoplasm | 2.7.1.71 | 717959.3.peg.1041 | -
3-phosphoshikimate 1-carboxyvinyltransferase | Phosphoenolpyruvate + Shikimate 5-phosphate <-> 5-O-(1-Carboxyvinyl)-3-phosphoshikimate + phosphate | cytoplasm | 2.5.1.19 | 717959.3.peg.3012 | -
chorismate synthase | 5-O-(1-Carboxyvinyl)-3-phosphoshikimate -> chorismate + phosphate | cytoplasm | 4.2.3.5 | 717959.3.peg.3011 | -
chorismate mutase | chorismate -> Prephenate | cytoplasm | 5.4.99.5 | 717959.3.peg.2701 | -
L-arogenate:2-oxoglutarate aminotransferase | L-Arogenate + Oxaloacetate <-> L-aspartate(1-) + Prephenate | cytoplasm | 2.6.1.57 | 717959.3.peg.1199 or 717959.3.peg.1789 or 717959.3.peg.2018 or 717959.3.peg.979 | -
prephenate dehydratase | H+ + Prephenate -> CO2 + H2O + keto-phenylpyruvate | cytoplasm | 4.2.1.51 | 717959.3.peg.2700 | -
Phenylalanine Transaminase | 2-Oxoglutarate + L-phenylalanine <-> L-glutamate(1-) + keto-phenylpyruvate | cytoplasm | 2.6.1.1, 2.6.1.42, 2.6.1.5, 2.6.1.57, 2.6.1.58, 2.6.1.9 | 717959.3.peg.1789 | -